One subsystem of bin_022 (David-Lee86/min-com-choc), a genome-scale metabolic model of an organism or community that the file does not name: 4 reactions and 4 genes.

- L-threonate + NAD+ => 2-dehydro-L-erythronate + NADH + H+ in the cytosol. RXN-18590, encoded by bin_022_contig86_15919_16602_-.
- 2-dehydro-L-erythronate <=> 3-dehydro-L-erythronate in the cytosol. RXN-18592, encoded by bin_022_contig61_10738_11535_-.
- ATP + 3-dehydro-L-erythronate => ADP + 3-dehydro-4-phospho-L-erythronate + H+ in the cytosol. RXN-18595, encoded by bin_022_contig61_13619_14908_-.
- 3-dehydro-4-phospho-L-erythronate + H+ => glycerone phosphate + CO2 in the cytosol. RXN-18588, encoded by bin_022_contig61_12981_13622_-.

Genes: bin_022_contig61_13619_14908_-, bin_022_contig61_12981_13622_-, bin_022_contig61_10738_11535_-, bin_022_contig86_15919_16602_-

Subsystem: L-threonate degradation